Path2Models BMID000000141320: Lysine degradation
Organism: Syntrophobotulus glycolicus (strain DSM 8271 / FlGlyR)
6 reactions and 4 genes.
The model assigns no subsystems; reactions are grouped by the KEGG pathway of their KEGG reaction, so a group may be only a fragment of its pathway. Arrows are two-way because the pipeline did not curate directions.

1. N6-(L-1,3-Dicarboxypropyl)-L-lysine:NAD+ oxidoreductase (L-lysine-forming), EC 1.5.1.7
   H2O + L-saccharopine + NAD(+) <-> H(+) + NADH(2-) + 2-oxoglutarate + L-lysinium(1+)  (intracellular)
   Genes: Sgly_3179
   KEGG R00715

2. L-2-aminoadipate:2-oxoglutarate aminotransferase, EC 2.6.1.39
   2-oxoglutarate + L-2-aminoadipate <-> 2-oxoadipate(2-) + L-glutamate  (intracellular)
   Genes: Sgly_1315
   KEGG R01939

3. N6-(L-1,3-Dicarboxypropyl)-L-lysine:NADP+ oxidoreductase (L-lysine-forming), EC 1.5.1.7, 1.5.1.8
   H2O + L-saccharopine + NADP(+) <-> H(+) + 2-oxoglutarate + NADPH + L-lysinium(1+)  (intracellular)
   Genes: Sgly_3179
   KEGG R00716

4. L-Lysine 2,3-aminomutase, EC 5.4.3.2
   L-lysinium(1+) <-> (3S)-3,6-diammoniohexanoate  (intracellular)
   Genes: Sgly_2707
   KEGG R00461

5. 4-Trimethylammoniobutanal:NAD+ 1-oxidoreductase, EC 1.2.1.3, 1.2.1.47
   H2O + NAD(+) + 4-trimethylammoniobutanal <-> 2 H(+) + NADH(2-) + 4-(trimethylammonio)butanoate  (intracellular)
   Genes: Sgly_1138
   KEGG R03283

6. (S)-3-Hydroxybutanoyl-CoA hydro-lyase, EC 4.2.1.-, 4.2.1.116, 4.2.1.17, 4.2.1.55
   H2O + crotonoyl-CoA(4-) <-> (S)-3-hydroxybutanoyl-CoA(4-)  (intracellular)
   KEGG R03026

Genes: Sgly_3179, Sgly_1315, Sgly_2707, Sgly_1138